Helicobacter_pylori_26695_GCF_000307795.1 (wupeng1998/PEAR): Lipid Metabolism
Organism: Helicobacter pylori 26695
106 reactions and 8 genes.
The model file names no subsystems; reactions are grouped by the subsystem or pathway that their identifiers have in BiGG, VMH, KEGG or MetaCyc, so a group may be only a fragment of its pathway.

1. 3R-3-Hydroxybutanoyl-acyl-carrier-protein hydro-lyase (3HACPH)
   R-3-Hydroxybutanoyl-acyl-carrier protein -> But-2-enoyl-[acyl-carrier protein] + H2O  (cytosol)
   Genes: WP_000438056.1

2. 3-hydroxyacyl-[acyl-carrier-protein] dehydratase (n-C16:0) (3HAD160_2)
   R-3-hydroxypalmitoyl-acyl-carrierprotein- -> H2O + Trans-Hexadec-2-enoyl-[acyl-carrier protein]  (cytosol)
   Genes: WP_000438056.1

3. Hexadecanoyl-acyl-carrier protein malonyl-CoA (HEDMC)
   H+ + NADPH + Trans-Hexadec-2-enoyl-[acyl-carrier protein] -> Hexadecanoyl-acp + NADP+  (cytosol)
   Genes: WP_000506216.1

4. 3-Oxooctodecanoyl-ACP malonyl-acyl-carrier-protein C-acyltransferase decarboxylating (3OXDAM)
   H+ + Hexadecanoyl-acp + Malonyl-[acyl-carrier protein] -> 3-Oxooctodecanoyl-ACP + Acyl carrier protein + CO2  (cytosol)
   Genes: WP_000397786.1 and WP_001252848.1

5. 3-Hydroxyoctodecanoyl-ACP NADP oxidoreductase (3HAOR)
   3-Oxooctodecanoyl-ACP + H+ + NADPH <-> 3-Hydroxyoctodecanoyl-ACP + NADP+  (cytosol)
   Genes: WP_001160833.1

6. Trans-Octodec-2-enoyl-ACP hydro-lyase (TRO2EHL)
   3-Hydroxyoctodecanoyl-ACP <-> H2O + Trans-Octodec-2-enoyl-ACP  (cytosol)
   Genes: WP_000438056.1

7. Trans-Octodec-2-enoyl-ACP NAD oxidoreductase A-specific (TRO2EAO)
   H+ + NADPH + Trans-Octodec-2-enoyl-ACP -> NADP+ + Octodecanoyl-ACP  (cytosol)
   Genes: WP_000506216.1

8. 3-oxoacyl-[acyl-carrier-protein] synthase (n-C20:0) (3OAS200)
   H+ + Malonyl-[acyl-carrier protein] + Octodecanoyl-ACP -> 3-Oxo-veganoyl-ACP + Acyl carrier protein + CO2  (cytosol)
   Genes: WP_000397786.1 and WP_001252848.1

9. 3-Hydroxydodecanoyl-ACP NADP oxidoreductase (3OAR200)
   3-Oxo-veganoyl-ACP + H+ + NADPH -> 3-Hydroxyveganoyl-ACP + NADP+  (cytosol)
   Genes: WP_001160833.1

10. 3-hydroxyacyl-[acyl-carrier-protein] dehydratase (n-C20:0) (3HAD200)
   3-Hydroxyveganoyl-ACP -> H2O + Trans-veg-2-enoyl-ACP  (cytosol)
   Genes: WP_000438056.1

11. Enoyl-[acyl-carrier-protein] reductase (NADH) (n-C20-:0) (EAR200x)
   H+ + NADPH + Trans-veg-2-enoyl-ACP -> NADP+ + Veganoyl-ACP  (cytosol)
   Genes: WP_000506216.1

12. 3R-3-Hydroxybutanoyl-acyl-carrier protein NADP oxidoreductase (3HOXTPP)
   NADP+ + R-3-Hydroxybutanoyl-acyl-carrier protein -> Acetoacetyl-ACP + H+ + NADPH  (cytosol)
   Genes: WP_001160833.1

13. 3-oxoacyl-[acyl-carrier-protein] synthase (n-C12:0) (3OAS120_2)
   Decanoyl-ACP (n-C10:0ACP) + H+ + Malonyl-[acyl-carrier protein] -> 3-oxododecanoyl-acp + Acyl carrier protein + CO2  (cytosol)
   Genes: WP_000397786.1 and WP_001252848.1

14. 3-oxoacyl-[acyl-carrier-protein] reductase (n-C12:0) (3OAR120_2)
   (R)-3-Hydroxydodecanoyl-[acyl-carrier protein] + NADP+ <-> 3-oxododecanoyl-acp + H+ + NADPH  (cytosol)
   Genes: WP_001160833.1

15. 3-oxoacyl-[acyl-carrier-protein] synthase (n-C16:0) (3OAS160_2)
   H+ + Malonyl-[acyl-carrier protein] + Myristoyl-ACP (n-C14:0ACP) -> 3-oxohexadecanoyl-acp + Acyl carrier protein + CO2  (cytosol)
   Genes: WP_000397786.1 and WP_001252848.1

16. 3-oxoacyl-[acyl-carrier-protein] reductase (n-C16:0) (3OAR160_2)
   R-3-hydroxypalmitoyl-acyl-carrierprotein- + NADP+ <-> 3-oxohexadecanoyl-acp + H+ + NADPH  (cytosol)
   Genes: WP_001160833.1

17. 3-oxoacyl-[acyl-carrier-protein] synthase (n-C8:0) (3OAS80_2)
   H+ + Hexanoyl-ACP (n-C6:0ACP) + Malonyl-[acyl-carrier protein] -> 3-oxooctanoyl-acp + Acyl carrier protein + CO2  (cytosol)
   Genes: WP_000397786.1 and WP_001252848.1

18. 3-oxoacyl-[acyl-carrier-protein] reductase (n-C8:0) (3OAR80_2)
   R-3-Hydroxyoctanoyl-acyl-carrier protein + NADP+ <-> 3-oxooctanoyl-acp + H+ + NADPH  (cytosol)
   Genes: WP_001160833.1

19. 4-methyl-3-oxo-hexanoyl-ACP malonyl-acyl-carrier-protein C-acyltransferase decarboxylating (4M3OHAT)
   2-methylbutyryl-ACP + H+ + Malonyl-[acyl-carrier protein] -> 4-methyl-3-oxo-hexanoyl-ACP + Acyl carrier protein + CO2  (cytosol)
   Genes: WP_000397786.1 and WP_001252848.1

20. 4-methyl-3-oxo-hexanoyl-ACP NADP oxidoreductase (4M3OXHA)
   4-methyl-3-oxo-hexanoyl-ACP + H+ + NADPH <-> 4-methyl-3-hydroxy-hexanoyl-ACP + NADP+  (cytosol)
   Genes: WP_001160833.1

21. 4-methyl-3-hydroxy-hexanoyl-ACP hydro-lyase (4ISOHELS)
   4-methyl-3-hydroxy-hexanoyl-ACP <-> 4-methyl-trans-hex-2-enoyl-ACP + H2O  (cytosol)
   Genes: WP_000438056.1

22. 4-methyl-trans-hex-2-enoyl-ACP NAD oxidoreductase A-specific (4MTHACP)
   4-methyl-trans-hex-2-enoyl-ACP + H+ + NADPH -> 4-methyl-hexanoyl-ACP + NADP+  (cytosol)
   Genes: WP_000506216.1

23. 4-methyl-hexanoyl-ACP malonyl-acyl-carrier-protein C-acyltransferase decarboxylating (4MHEAMA)
   4-methyl-hexanoyl-ACP + H+ + Malonyl-[acyl-carrier protein] -> 6-methyl-3-oxo-octanoyl-ACP + Acyl carrier protein + CO2  (cytosol)
   Genes: WP_000397786.1 and WP_001252848.1

24. 6-methyl-3-oxo-octanoyl-ACP NADP oxidoreductase (6M3OXO)
   6-methyl-3-oxo-octanoyl-ACP + H+ + NADPH <-> 6-methyl-3-hydroxy-octanoyl-ACP + NADP+  (cytosol)
   Genes: WP_001160833.1

25. 6-methyl-3-hydroxy-octanoyl-ACP hydro-lyase (6M3HOAHL)
   6-methyl-3-hydroxy-octanoyl-ACP <-> 6-methyl-trans-oct-2-enoyl-ACP + H2O  (cytosol)
   Genes: WP_000438056.1

26. 6-methyl-trans-oct-2-enoyl-ACP NAD oxidoreductase A-specific (6MTR2EO)
   6-methyl-trans-oct-2-enoyl-ACP + H+ + NADPH -> 6-methyl-octanoyl-ACP + NADP+  (cytosol)
   Genes: WP_000506216.1

27. 6-methyl-octanoyl-ACP malonyl-acyl-carrier-protein C-acyltransferase decarboxylating (6MOAMCA)
   6-methyl-octanoyl-ACP + H+ + Malonyl-[acyl-carrier protein] -> 8-methyl-3-oxo-decanoyl-ACP + Acyl carrier protein + CO2  (cytosol)
   Genes: WP_000397786.1 and WP_001252848.1

28. 8-methyl-3-oxo-decanoyl-ACP NADP oxidoreductase (8M3OAO)
   8-methyl-3-oxo-decanoyl-ACP + H+ + NADPH <-> 8-methyl-3-hydroxy-decanoyl-ACP + NADP+  (cytosol)
   Genes: WP_001160833.1

29. 8-methyl-3-hydroxy-decanoyl-ACP hydro-lyase (8M3HDAL)
   8-methyl-3-hydroxy-decanoyl-ACP <-> 8-methyl-trans-dec-2-enoyl-ACP + H2O  (cytosol)
   Genes: WP_000438056.1

30. 8-methyl-trans-dec-2-enoyl-ACP NAD oxidoreductase A-specific (8MT2ACP)
   8-methyl-trans-dec-2-enoyl-ACP + H+ + NADPH -> 8-methyl-decanoyl-ACP + NADP+  (cytosol)
   Genes: WP_000506216.1

31. 8-methyl-decanoyl-ACP malonyl-acyl-carrier-protein C-acyltransferase decarboxylating (8MDAM)
   8-methyl-decanoyl-ACP + H+ + Malonyl-[acyl-carrier protein] -> 3-Oxododecanoyl-[acyl-carrier protein] + Acyl carrier protein + CO2  (cytosol)
   Genes: WP_000397786.1 and WP_001252848.1

32. 10-methyl-3-oxo-dodecanoyl-ACP NADP oxidoreductase (10M3OACPO)
   3-Oxododecanoyl-[acyl-carrier protein] + H+ + NADPH -> 10-methyl-3-hydroxy-dodecanoyl-ACP + NADP+  (cytosol)
   Genes: WP_001160833.1

33. 10-methyl-3-hydroxy-dodecanoyl-ACP hydro-lyase (2MPCTF)
   10-methyl-3-hydroxy-dodecanoyl-ACP <-> 10-methyl-trans-dodec-2-enoyl-ACP + H2O  (cytosol)
   Genes: WP_000438056.1

34. 10-methyl-trans-dodec-2-enoyl-ACP NAD oxidoreductase A-specific (10MTDAO)
   10-methyl-trans-dodec-2-enoyl-ACP + H+ + NADPH -> 10-methyl-dodecanoyl-ACP + NADP+  (cytosol)
   Genes: WP_000506216.1

35. 10-methyl-dodecanoyl-ACP malonyl-acyl-carrier-protein C-acyltransferase decarboxylating (10MDOD)
   10-methyl-dodecanoyl-ACP + H+ + Malonyl-[acyl-carrier protein] -> 12-methyl-3-oxo-tetra-decanoyl-ACP + Acyl carrier protein + CO2  (cytosol)
   Genes: WP_000397786.1 and WP_001252848.1

36. 12-methyl-3-oxo-tetra-decanoyl-ACP NADP oxidoreductase (12M3TDA)
   12-methyl-3-oxo-tetra-decanoyl-ACP + H+ + NADPH <-> 12-methyl-3-hydroxy-tetra-decanoyl-ACP + NADP+  (cytosol)
   Genes: WP_001160833.1

37. 12-methyl-3-hydroxy-tetra-decanoyl-ACP hydro-lyase (12M3HTDH)
   12-methyl-3-hydroxy-tetra-decanoyl-ACP <-> 12-methyl-trans-tetra-dec-2-enoyl-ACP + H2O  (cytosol)
   Genes: WP_000438056.1

38. 12-methyl-trans-tetra-dec-2-enoyl-ACP NAD oxidoreductase A-specific (12TTACA)
   12-methyl-trans-tetra-dec-2-enoyl-ACP + H+ + NADPH -> 12methedecACP c + NADP+  (cytosol)
   Genes: WP_000506216.1

39. 12-methyl-tetra-decanoyl-ACP malonyl-acyl-carrier-protein C-acyltransferase decarboxylating (MTDACP)
   12methedecACP c + H+ + Malonyl-[acyl-carrier protein] -> 14-methyl-3-oxo-hexa-decanoyl-ACP + Acyl carrier protein + CO2  (cytosol)
   Genes: WP_000397786.1 and WP_001252848.1

40. 14-methyl-3-oxo-hexa-decanoyl-ACP NADP oxidoreductase (14M3OHO)
   14-methyl-3-oxo-hexa-decanoyl-ACP + H+ + NADPH <-> 14-methyl-3-hydroxy-hexa-decanoyl-ACP + NADP+  (cytosol)
   Genes: WP_001160833.1

41. 14-methyl-3-hydroxy-hexa-decanoyl-ACP hydro-lyase (14M3HDEC)
   14-methyl-3-hydroxy-hexa-decanoyl-ACP <-> 14-methyl-trans-hexa-dec-2-enoyl-ACP + H2O  (cytosol)
   Genes: WP_000438056.1

42. 14-methyl-trans-hexa-dec-2-enoyl-ACP NAD oxidoreductase A-specific (14MTHEAO)
   14-methyl-trans-hexa-dec-2-enoyl-ACP + H+ + NADPH -> 14-methyl-hexa-decanoyl-ACP + NADP+  (cytosol)
   Genes: WP_000506216.1

43. 14-methyl-hexa-decanoyl-ACP C-acyltransferase decarboxylating (14MHDAAD)
   14-methyl-hexa-decanoyl-ACP + H+ + Malonyl-[acyl-carrier protein] -> 16-methyl-3-oxo-hexa-decanoyl-ACP + Acyl carrier protein + CO2  (cytosol)
   Genes: WP_000397786.1 and WP_001252848.1

44. 16-methyl-3-hydroxy-hexa-decanoyl-ACP hydro-lyase (16M3OHO)
   16-methyl-3-oxo-hexa-decanoyl-ACP + H+ + NADPH -> 16-methyl-3-hydroxy-hexa-decanoyl-ACP + NADP+  (cytosol)
   Genes: WP_001160833.1

45. 16-methyl-3-hydroxy-hexa-decanoyl-ACP hydro-lyase (16M3HDEC)
   16-methyl-3-hydroxy-hexa-decanoyl-ACP -> 16-methyl-trans-hexa-dec-2-enoyl-ACP + H2O  (cytosol)
   Genes: WP_000438056.1

46. 16-methyl-trans-hexa-dec-2-enoyl-ACP NAD (16MTHEAO)
   16-methyl-trans-hexa-dec-2-enoyl-ACP + H+ + NADPH -> 16-methyl-hexa-decanoyl-ACP + NADP+  (cytosol)
   Genes: WP_000506216.1

47. 3-hydroxyacyl-[acyl-carrier-protein] dehydratase (n-C8:0) (3HAD80_2)
   R-3-Hydroxyoctanoyl-acyl-carrier protein -> H2O + Trans-Oct-2-enoyl-[acyl-carrier protein]  (cytosol)
   Genes: WP_000438056.1

48. 3-methylbutanoyl-ACP malonyl-acyl-carrier-protein C-acyltransferase decarboxylating (3METHMCAC)
   H+ + Isovaleryl-ACP + Malonyl-[acyl-carrier protein] -> 5-methyl-3-oxo-hexanoyl-ACP + Acyl carrier protein + CO2  (cytosol)
   Genes: WP_000397786.1 and WP_001252848.1

49. 5-methyl-3-oxo-hexanoyl-ACP NADP oxidoreductase (5MET3OH)
   5-methyl-3-oxo-hexanoyl-ACP + H+ + NADPH <-> 5-methyl-3-hydroxy-hexanoyl-ACP + NADP+  (cytosol)
   Genes: WP_001160833.1

50. 5-methyl-3-hydroxy-hexanoyl-ACP hydro-lyase (5M3HHAL)
   5-methyl-3-hydroxy-hexanoyl-ACP <-> 5-methyl-trans-hex-2-enoyl-ACP + H2O  (cytosol)
   Genes: WP_000438056.1

51. 5-methyl-trans-hex-2-enoyl-ACP NAD oxidoreductase A-specific (5MTH2EO)
   5-methyl-trans-hex-2-enoyl-ACP + H+ + NADPH -> 5-methyl-hexanoyl-ACP + NADP+  (cytosol)
   Genes: WP_000506216.1

52. 5-methyl-hexanoyl-ACP malonyl-acyl-carrier-protein C-acyltransferase decarboxylating (5MHACC)
   5-methyl-hexanoyl-ACP + H+ + Malonyl-[acyl-carrier protein] -> 7-methyl-3-oxo-octanoyl-ACP + Acyl carrier protein + CO2  (cytosol)
   Genes: WP_000397786.1 and WP_001252848.1

53. 7-methyl-3-oxo-octanoyl-ACP NADP oxidoreductase (7M3ODO)
   7-methyl-3-oxo-octanoyl-ACP + H+ + NADPH <-> 7-methyl-3-hydroxy-octanoyl-ACP + NADP+  (cytosol)
   Genes: WP_001160833.1

54. 7-methyl-3-hydroxy-octanoyl-ACP hydro-lyase (7M3HOACPL)
   7-methyl-3-hydroxy-octanoyl-ACP <-> 7-methyl-trans-oct-2-enoyl-ACP + H2O  (cytosol)
   Genes: WP_000438056.1

55. 7-methyl-trans-oct-2-enoyl-ACP NAD oxidoreductase A-specific (7MTROCAC)
   7-methyl-trans-oct-2-enoyl-ACP + H+ + NADPH -> 7-methyl-octanoyl-ACP + NADP+  (cytosol)
   Genes: WP_000506216.1

56. 7-methyl-octanoyl-ACP malonyl-acyl-carrier-protein C-acyltransferase decarboxylating (7MOACA)
   7-methyl-octanoyl-ACP + H+ + Malonyl-[acyl-carrier protein] -> 9-methyl-3-oxo-decanoyl-ACP + Acyl carrier protein + CO2  (cytosol)
   Genes: WP_000397786.1 and WP_001252848.1

57. 9-methyl-3-oxo-decanoyl-ACP NADP oxidoreductase (9M3OXPA)
   9-methyl-3-oxo-decanoyl-ACP + H+ + NADPH <-> 9-methyl-3-hydroxy-decanoyl-ACP + NADP+  (cytosol)
   Genes: WP_001160833.1

58. 9-methyl-3-hydroxy-decanoyl-ACP hydro-lyase (9M3HDL)
   9-methyl-3-hydroxy-decanoyl-ACP <-> 9-methyl-trans-dec-2-enoyl-ACP + H2O  (cytosol)
   Genes: WP_000438056.1

59. 9-methyl-trans-dec-2-enoyl-ACP NAD oxidoreductase A-specific (9MDACP)
   9-methyl-trans-dec-2-enoyl-ACP + H+ + NADPH -> 9-methyl-decanoyl-ACP + NADP+  (cytosol)
   Genes: WP_000506216.1

60. 9-methyl-decanoyl-ACP malonyl-acyl-carrier-protein C-acyltransferase decarboxylating (9MDAM)
   9-methyl-decanoyl-ACP + H+ + Malonyl-[acyl-carrier protein] -> 11-methyl-3-oxo-dodecanoyl-ACP + Acyl carrier protein + CO2  (cytosol)
   Genes: WP_000397786.1 and WP_001252848.1

61. 11-methyl-3-oxo-dodecanoyl-ACP NADP oxidoreductase (11M3ODO)
   11-methyl-3-oxo-dodecanoyl-ACP + H+ + NADPH <-> 11-methyl-3-hydroxy-dodecanoyl-ACP + NADP+  (cytosol)
   Genes: WP_001160833.1

62. 11-methyl-3-hydroxy-dodecanoyl-ACP hydro-lyase (11MHDOD)
   11-methyl-3-hydroxy-dodecanoyl-ACP <-> 11-methyl-trans-dodec-2-enoyl-ACP + H2O  (cytosol)
   Genes: WP_000438056.1

63. 11-methyl-trans-dodec-2-enoyl-ACP NAD oxidoreductase A-specific (11MTRDOC)
   11-methyl-trans-dodec-2-enoyl-ACP + H+ + NADPH -> 11-methyl-dodecanoyl-ACP + NADP+  (cytosol)
   Genes: WP_000506216.1

64. 11-methyl-dodecanoyl-ACP malonyl-acyl-carrier-protein C-acyltransferase decarboxylating (11MDAMCA)
   11-methyl-dodecanoyl-ACP + H+ + Malonyl-[acyl-carrier protein] -> 13-methyl-3-oxo-tetra-decanoyl-ACP + Acyl carrier protein + CO2  (cytosol)
   Genes: WP_000397786.1 and WP_001252848.1

65. 13-methyl-3-oxo-tetra-decanoyl-ACP NADP oxidoreductase (13M3OTDAO)
   13-methyl-3-oxo-tetra-decanoyl-ACP + H+ + NADPH <-> 13-methyl-3-hydroxy-tetra-decanoyl-ACP + NADP+  (cytosol)
   Genes: WP_001160833.1

66. 13-methyl-3-hydroxy-tetra-decanoyl-ACP hydro-lyase (13M3HTDAHL)
   13-methyl-3-hydroxy-tetra-decanoyl-ACP <-> 13-methyl-trans-tetra-dec-2-enoyl-ACP + H2O  (cytosol)
   Genes: WP_000438056.1

67. 13-methyl-trans-tetra-dec-2-enoyl-ACP NAD oxidoreductase A-specific (13MTTDAO)
   13-methyl-trans-tetra-dec-2-enoyl-ACP + H+ + NADPH -> 13-methyl-tetra-decanoyl-ACP + NADP+  (cytosol)
   Genes: WP_000506216.1

68. 13-methyl-tetra-decanoyl-ACP malonyl-acyl-carrier-protein C-acyltransferase decarboxylating (13MTDAM)
   13-methyl-tetra-decanoyl-ACP + H+ + Malonyl-[acyl-carrier protein] -> 15-methyl-3-oxo-hexa-decanoyl-ACP + Acyl carrier protein + CO2  (cytosol)
   Genes: WP_000397786.1 and WP_001252848.1

69. 15-methyl-3-oxo-hexa-decanoyl-ACP NADP oxidoreductase (15M3OHAO)
   15-methyl-3-oxo-hexa-decanoyl-ACP + H+ + NADPH <-> 15-methyl-3-hydroxy-hexa-decanoyl-ACP + NADP+  (cytosol)
   Genes: WP_001160833.1

70. 15-methyl-3-hydroxy-hexa-decanoyl-ACP hydro-lyase (15M3HEXDA)
   15-methyl-3-hydroxy-hexa-decanoyl-ACP -> 15-methyl-trans-hexa-dec-2-enoyl-ACP + H2O  (cytosol)
   Genes: WP_000438056.1

71. 15-methyl-trans-hexa-dec-2-enoyl-ACP NAD oxidoreductase A-specific (15MTHACP)
   15-methyl-trans-hexa-dec-2-enoyl-ACP + H+ + NADPH -> 15-methyl-hexa-decanoyl-ACP + NADP+  (cytosol)
   Genes: WP_000506216.1

72. 15-methyl-hexa-decanoyl-ACP C-acyltransferase decarboxylating (15MHDAAD)
   15-methyl-hexa-decanoyl-ACP + H+ + Malonyl-[acyl-carrier protein] -> 17-methyl-3-oxo-hexa-decanoyl-ACP + Acyl carrier protein + CO2  (cytosol)
   Genes: WP_000397786.1 and WP_001252848.1

73. 17-methyl-3-hydroxy-hexa-decanoyl-ACP hydro-lyase (17M3OHO)
   17-methyl-3-oxo-hexa-decanoyl-ACP + H+ + NADPH -> 17-methyl-3-hydroxy-hexa-decanoyl-ACP + NADP+  (cytosol)
   Genes: WP_001160833.1

74. 17-methyl-3-hydroxy-hexa-decanoyl-ACP hydro-lyase (17M3HDEC)
   17-methyl-3-hydroxy-hexa-decanoyl-ACP -> 17-methyl-trans-hexa-dec-2-enoyl-ACP + H2O  (cytosol)
   Genes: WP_000438056.1

75. 17-methyl-trans-hexa-dec-2-enoyl-ACP NAD (17MTHEAO)
   17-methyl-trans-hexa-dec-2-enoyl-ACP + H+ + NADPH -> 17-methyl-hexa-decanoyl-ACP + NADP+  (cytosol)
   Genes: WP_000506216.1

76. Biotin-carboxyl-carrier-protein carbon-dioxide ligase ADP-forming (BTCCPL)
   ATP + Holo-carboxylase + Bicarbonate -> ADP + Carboxybiotin-carboxyl-carrier protein + H+ + Phosphate  (cytosol)
   Genes: WP_015056041.1

77. 2-methylpropionyl-ACP malonyl-acyl-carrier-protein C-acyltransferase decarboxylating (ISOGL3P)
   H+ + Isobutyryl-ACP + Malonyl-[acyl-carrier protein] -> 4-methyl-3-oxo-pentanoyl-ACP + Acyl carrier protein + CO2  (cytosol)
   Genes: WP_000397786.1 and WP_001252848.1

78. 4-methyl-3-oxo-pentanoyl-ACP NADP oxidoreductase (4M3OPAO)
   4-methyl-3-oxo-pentanoyl-ACP + H+ + NADPH <-> 4-methyl-3-hydroxy-pentanoyl-ACP + NADP+  (cytosol)
   Genes: WP_001160833.1

79. 4-methyl-3-hydroxy-pentanoyl-ACP hydro-lyase (4M3G3P)
   4-methyl-3-hydroxy-pentanoyl-ACP <-> 4-methyl-trans-pent-2-enoyl-ACP + H2O  (cytosol)
   Genes: WP_000438056.1

80. 4-methyl-trans-pent-2-enoyl-ACP NAD oxidoreductase A-specific (4MTRPE)
   4-methyl-trans-pent-2-enoyl-ACP + H+ + NADPH -> 4-methyl-pentanoyl-ACP + NADP+  (cytosol)
   Genes: WP_000506216.1

81. 4-methyl-pentanoyl-ACP malonyl-acyl-carrier-protein C-acyltransferase decarboxylating (4METPAC)
   4-methyl-pentanoyl-ACP + H+ + Malonyl-[acyl-carrier protein] -> 6-methyl-3-oxo-heptanoyl-ACP + Acyl carrier protein + CO2  (cytosol)
   Genes: WP_000397786.1 and WP_001252848.1

82. 6-methyl-3-oxo-heptanoyl-ACP NADP oxidoreductase (6M3OHAO)
   6-methyl-3-oxo-heptanoyl-ACP + H+ + NADPH <-> 6-methyl-3-hydroxy-heptanoyl-ACP + NADP+  (cytosol)
   Genes: WP_001160833.1

83. 6-methyl-3-hydroxy-heptanoyl-ACP hydro-lyase (6M3HHL)
   6-methyl-3-hydroxy-heptanoyl-ACP <-> 6-methyl-trans-hept-2-enoyl-ACP + H2O  (cytosol)
   Genes: WP_000438056.1

84. 6-methyl-trans-hept-2-enoyl-ACP NAD oxidoreductase A-specific (6MTHAO)
   6-methyl-trans-hept-2-enoyl-ACP + H+ + NADPH -> 6-methyl-heptanoyl-ACP + NADP+  (cytosol)
   Genes: WP_000506216.1

85. 6-methyl-heptanoyl-ACP malonyl-acyl-carrier-protein C-acyltransferase decarboxylating (6MHACPA)
   6-methyl-heptanoyl-ACP + H+ + Malonyl-[acyl-carrier protein] -> 8-methyl-3-oxo-nonanoyl-ACP + Acyl carrier protein + CO2  (cytosol)
   Genes: WP_000397786.1 and WP_001252848.1

86. 8-methyl-3-oxo-nonanoyl-ACP NADP oxidoreductase (8M3ONO)
   8-methyl-3-oxo-nonanoyl-ACP + H+ + NADPH <-> 8-methyl-3-hydroxy-nonanoyl-ACP + NADP+  (cytosol)
   Genes: WP_001160833.1

87. 8-methyl-3-hydroxy-nonanoyl-ACP hydro-lyase (8M3HNAHL)
   8-methyl-3-hydroxy-nonanoyl-ACP <-> 8-methyl-trans-non-2-enoyl-ACP + H2O  (cytosol)
   Genes: WP_000438056.1

88. 8-methyl-trans-non-2-enoyl-ACP NAD oxidoreductase A-specific (8METNO)
   8-methyl-trans-non-2-enoyl-ACP + H+ + NADPH -> 8-methyl-nonanoyl-ACP + NADP+  (cytosol)
   Genes: WP_000506216.1

89. 8-methyl-nonanoyl-ACP malonyl-acyl-carrier-protein C-acyltransferase decarboxylating (8MNAMC)
   8-methyl-nonanoyl-ACP + H+ + Malonyl-[acyl-carrier protein] -> 10-methyl-3-oxo-undecanoyl-ACP + Acyl carrier protein + CO2  (cytosol)
   Genes: WP_000397786.1 and WP_001252848.1

90. 10-methyl-3-oxo-undecanoyl-ACP NADP oxidoreductase (10M3OUO)
   10-methyl-3-oxo-undecanoyl-ACP + H+ + NADPH <-> 10-methyl-3-hydroxy-undecanoyl-ACP + NADP+  (cytosol)
   Genes: WP_001160833.1

91. 10-methyl-3-hydroxy-undecanoyl-ACP hydro-lyase (10M3HDHL)
   10-methyl-3-hydroxy-undecanoyl-ACP <-> 10-methyl-trans-undec-2-enoyl-ACP + H2O  (cytosol)
   Genes: WP_000438056.1

92. 10-methyl-trans-undec-2-enoyl-ACP NAD oxidoreductase A-specific (10MTU2A)
   10-methyl-trans-undec-2-enoyl-ACP + H+ + NADPH -> 10-methyl-undecanoyl-ACP + NADP+  (cytosol)
   Genes: WP_000506216.1

93. 10-methyl-undecanoyl-ACP malonyl-acyl-carrier-protein C-acyltransferase decarboxylating (10MUAM)
   10-methyl-undecanoyl-ACP + H+ + Malonyl-[acyl-carrier protein] -> 12-methyl-3-oxo-tridecanoyl-ACP + Acyl carrier protein + CO2  (cytosol)
   Genes: WP_000397786.1 and WP_001252848.1

94. 12-methyl-3-oxo-tridecanoyl-ACP NADP oxidoreductase (12M3OXOT)
   12-methyl-3-oxo-tridecanoyl-ACP + H+ + NADPH <-> 12-methyl-3-hydroxy-tridecanoyl-ACP + NADP+  (cytosol)
   Genes: WP_001160833.1

95. 12-methyl-3-hydroxy-tridecanoyl-ACP hydro-lyase (12M3HTHL)
   12-methyl-3-hydroxy-tridecanoyl-ACP <-> 12-methyl-trans-tridec-2-enoyl-ACP + H2O  (cytosol)
   Genes: WP_000438056.1

96. 12-methyl-trans-tridec-2-enoyl-ACP NAD oxidoreductase A-specific (12MTT2E)
   12-methyl-trans-tridec-2-enoyl-ACP + H+ + NADPH -> 12-methyl-tridecanoyl-ACP + NADP+  (cytosol)
   Genes: WP_000506216.1

97. 12-methyl-tridecanoyl-ACP malonyl-acyl-carrier-protein C-acyltransferase decarboxylating (12MTACPM)
   12-methyl-tridecanoyl-ACP + H+ + Malonyl-[acyl-carrier protein] -> 14-methyl-3-oxo-pentadecanoyl-ACP + Acyl carrier protein + CO2  (cytosol)
   Genes: WP_000397786.1 and WP_001252848.1

98. 14-methyl-3-oxo-pentadecanoyl-ACP NADP oxidoreductase (14M3OP)
   14-methyl-3-oxo-pentadecanoyl-ACP + H+ + NADPH <-> 14-methyl-3-hydroxy-pentadecanoyl-ACP + NADP+  (cytosol)
   Genes: WP_001160833.1

99. 14-methyl-3-hydroxy-pentadecanoyl-ACP hydro-lyase (14M3HPAHL)
   14-methyl-3-hydroxy-pentadecanoyl-ACP <-> 14-methyl-trans-pentadec-2-enoyl-ACP + H2O  (cytosol)
   Genes: WP_000438056.1

100. 14-methyl-trans-pentadec-2-enoyl-ACP NAD oxidoreductase A-specific (14MTP2EA)
   14-methyl-trans-pentadec-2-enoyl-ACP + H+ + NADPH -> 14-methyl-pentadecanoyl-ACP + NADP+  (cytosol)
   Genes: WP_000506216.1

101. 14-methyl-tridecanoyl-ACP malonyl-acyl-carrier-protein C-acyltransferase (14MTACPM)
   14-methyl-pentadecanoyl-ACP + H+ + Malonyl-[acyl-carrier protein] -> 16-methyl-3-oxo-pentadecanoyl-ACP + Acyl carrier protein + CO2  (cytosol)
   Genes: WP_000397786.1 and WP_001252848.1

102. 16-methyl-3-oxo-pentadecanoyl-ACP NADP oxidoreductase (16M3OP)
   16-methyl-3-oxo-pentadecanoyl-ACP + H+ + NADPH -> 16-methyl-3-hydroxy-pentadecanoyl-ACP + NADP+  (cytosol)
   Genes: WP_001160833.1

103. 16-methyl-3-hydroxy-pentadecanoyl-ACP hydro-lyase (16M3HPAHL)
   16-methyl-3-hydroxy-pentadecanoyl-ACP -> 16-methyl-trans-pentadec-2-enoyl-ACP NAD oxidoreductase A-specific + H2O  (cytosol)
   Genes: WP_000438056.1

104. 14-methyl-trans-pentadec-2-enoyl-ACP NAD oxidoreductase A-specifi (16MTP2EA)
   16-methyl-trans-pentadec-2-enoyl-ACP NAD oxidoreductase A-specific + H+ + NADPH -> 16-methyl-pentadecanoyl-ACP + NADP+  (cytosol)
   Genes: WP_000506216.1

105. Glycerol kinase (reversible) (GLYK1)
   ATP + Glycerol -> ADP + Glycerol 3-phosphate  (cytosol)
   Genes: Unknow

106. Glycerol-3-phosphate: acyl-coa acyltransferase C14:0 (G3PAT140_c), EC 2.3.1.15
   Glycerol 3-phosphate + Tetradecanoyl-CoA (n-C14:0CoA) -> 1-tetradecanoyl-sn-glycerol 3-phosphate + CoA  (cytosol)
   Genes: WP_001862855.1